Pentose phosphate pathway in Achromobacter xylosoxidans
Subsystem of Achromobacter xylosoxidans GCA_025426095.1 (cristalzucsd/Achromobacter_xylosoxidans), a genome-scale metabolic model of Achromobacter xylosoxidans. It holds 11 reactions and 11 genes.
The model file names no subsystems; reactions are grouped by the subsystem or pathway that their identifiers have in BiGG, VMH, KEGG or MetaCyc, so a group may be only a fragment of its pathway.

- Sedoheptulose 1,7-bisphosphate ⇌ Dihydroxyacetone phosphate + D-Erythrose 4-phosphate in the cytoplasm. Sedoheptulose 1,7-bisphosphate D-glyceraldehyde-3-phosphate-lyase (EC 4.1.2.13), encoded by G_UXL03947__46__1 [UXL03947.1].
- Glyceraldehyde 3-phosphate + Sedoheptulose 7-phosphate ⇌ D-Erythrose 4-phosphate + D-Fructose 6-phosphate in the cytoplasm. Transaldolase (EC 2.2.1.2), encoded by G_UXL03885__46__1 [UXL03885.1] or G_UXL03885__46__1 [UXL03885.1].
- D-Xylulose 5-phosphate + D-Erythrose 4-phosphate ⇌ Glyceraldehyde 3-phosphate + D-Fructose 6-phosphate in the cytoplasm. Transketolase (EC 2.2.1.1), encoded by (G_UXL03439__46__1 [UXL03439.1] and G_UXL08255__46__1 [UXL08255.1]) or G_UXL03992__46__1 [UXL03992.1].
- Alpha-D-Ribose 5-phosphate + D-Xylulose 5-phosphate ⇌ Glyceraldehyde 3-phosphate + Sedoheptulose 7-phosphate in the cytoplasm. Transketolase (EC 2.2.1.1), encoded by G_UXL03992__46__1 [UXL03992.1] or G_UXL08255__46__1 [UXL08255.1] or G_UXL03992__46__1 [UXL03992.1].
- Alpha-D-Ribose 5-phosphate ⇌ D-Ribulose 5-phosphate in the cytoplasm. Ribose-5-phosphate isomerase (EC 5.3.1.6), encoded by G_UXL07052__46__1 [UXL07052.1].
- D-Ribulose 5-phosphate ⇌ D-Xylulose 5-phosphate in the cytoplasm. Ribulose 5-phosphate 3-epimerase (EC 5.1.3.1), encoded by G_UXL05550__46__1 [UXL05550.1].
- NADP+ + D-Glucose 6-phosphate ⇌ H+ + 6-phospho-D-glucono-1,5-lactone + NADPH in the cytoplasm. Glucose 6-phosphate dehydrogenase (EC 1.1.1.363, 1.1.1.49), encoded by G_UXL07088__46__1 [UXL07088.1].
- H2O + 6-phospho-D-glucono-1,5-lactone → H+ + 6-Phospho-D-gluconate in the cytoplasm. 6-phosphogluconolactonase (EC 3.1.1.31), encoded by G_UXL03783__46__1 [UXL03783.1].
- 6-Phospho-D-gluconate → H2O + 2-Dehydro-3-deoxy-D-gluconate 6-phosphate in the cytoplasm. 6-phosphogluconate dehydratase (EC 4.2.1.12), encoded by G_UXL05997__46__1 [UXL05997.1].
- 2-Dehydro-3-deoxy-D-gluconate 6-phosphate → Glyceraldehyde 3-phosphate + Pyruvate in the cytoplasm. 2-dehydro-3-deoxy-phosphogluconate aldolase (EC 4.1.2.14, 4.1.2.55), encoded by G_UXL06175__46__1 [UXL06175.1].
- 6-Phospho-D-gluconate + NADP+ → D-Ribulose 5-phosphate + NADPH + CO2 in the cytoplasm. Phosphogluconate dehydrogenase (EC 1.1.1.44, 1.1.1.351), no gene assigned.

Genes: G_UXL06175__46__1, G_UXL05550__46__1, G_UXL03885__46__1, G_UXL03992__46__1, G_UXL08255__46__1, G_UXL05997__46__1, G_UXL03947__46__1, G_UXL03439__46__1, G_UXL07052__46__1, G_UXL07088__46__1, G_UXL03783__46__1